One subsystem of GCF_001718855.1 (allons42/eBiota), a genome-scale metabolic model of an organism or community that the file does not name: 8 reactions and 3 genes.
The model file names no subsystems; reactions are grouped by the subsystem or pathway that their identifiers have in BiGG, VMH, KEGG or MetaCyc, so a group may be only a fragment of its pathway.

- D-Alanyl-D-alanine + H2O -> 2 D-Alanine in the extracellular space. D alanyl aminopeptidase (EC 3.4.13.22), encoded by WP_059834278.1.
- Reduced thioredoxin + L Methionine S oxide -> H2O + L-Methionine + Oxidized thioredoxin in the cytosol. L methionine S oxide reductase  trdrd (EC 1.8.4.13, 1.8.4.14), no gene assigned.
- Hydrogen peroxide + L-Methionine -> H2O + L methionine R oxide in the cytosol. L methionine R oxide  H2O2, encoded by WP_045565939.1.
- Reduced thioredoxin + L methionine R oxide -> H2O + L-Methionine + Oxidized thioredoxin in the cytosol. L methionine R oxide reductase  trdrd, encoded by WP_045565939.1.
- Coenzyme A + Nicotinamide adenine dinucleotide + S Methylmalonate semialdehyde -> CO2 + Nicotinamide adenine dinucleotide - reduced + Propanoyl-CoA in the cytosol. Methylmalonate semialdehyde dehydrogenase  acylating, no gene assigned.
- H2O + S-Ribosyl-L-homocysteine -> L-Homocysteine + D-Ribose in the cytosol. 5 deoxyribos 5 ylhomocysteinase (EC 4.4.1.21), no gene assigned.
- L-Cysteate -> CO2 + Taurine in the cytosol. Sulfinoalanine decarboxylase (EC 4.1.1.15, 4.1.1.29), no gene assigned.
- L-Cysteine + H2O -> H+ + Hydrogen sulfide + Ammonium + Pyruvate in the cytosol. Tryptophanase  L cysteine (EC 4.4.1.1, 4.4.1.28, 4.4.1.8), encoded by WP_042587928.1.

Subsystem: Amino acids and related molecules